One subsystem of iCN718 strain model 470.2908, a genome-scale metabolic model of Acinetobacter baumannii strain 470.2908: 5 reactions and 1 gene.

1. Glucose-1-phosphate thymidylyltransferase, EC 2.7.7.24
   DTTP C10H13N2O14P3 + D-Glucose 1-phosphate + H+ => DTDPglucose + Diphosphate  (cytosol)

2. DTDPglucose 4,6-dehydratase, EC 4.2.1.46
   DTDPglucose => DTDP-4-dehydro-6-deoxy-D-glucose + H2O  (cytosol)

3. DTDP-4-dehydrorhamnose 3,5-epimerase, EC 5.1.3.13
   DTDP-4-dehydro-6-deoxy-D-glucose => DTDP-4-dehydro-6-deoxy-L-mannose  (cytosol)

4. DTDP-4-dehydrorhamnose reductase, EC 1.1.1.133
   DTDP-4-dehydro-6-deoxy-L-mannose + H+ + Nicotinamide adenine dinucleotide phosphate - reduced => DTDP-L-rhamnose + Nicotinamide adenine dinucleotide phosphate  (cytosol)

5. UDPglucose 4-epimerase
   DTDPglucose <=> Dtdp-galactose  (cytosol)
   Genes: ABAYE1562

Subsystem: Nucleotide sugars metabolism